A KEGG organism pathway
Organism: Actinoalloteichus hoggarensis (Prokaryotes > Bacteria > Actinomycetota > Actinoalloteichus) (part 4 of 8)
Genes are placed on KEGG's reference pathway by orthology. The organism may not use every step.

[Reaction sequence 56]
6. Coenzyme F420-1 <=> Coenzyme F420. Coenzyme F420-1 + GTP + L-Glutamate <=> Coenzyme F420 + GDP + Orthophosphate (R09400, EC 6.3.2.34). Catalysed by dehydro coenzyme F420 reductase / coenzyme F420-0:L-glutamate ligase / coenzyme F420-1:gamma-L-glutamate ligase: fbiB.

[Reaction sequence 57 (genes listed for only part of it)]
1. Malonyl-[acyl-carrier protein] <=> Malonyl-[acp] methyl ester. Reaction R09543. No gene is listed for this step.
2. Malonyl-[acp] methyl ester <=> 3-Ketoglutaryl-[acp] methyl ester. Malonyl-[acp] methyl ester + Malonyl-[acyl-carrier protein] <=> 3-Ketoglutaryl-[acp] methyl ester + CO2 + Acyl-carrier protein (R10115, EC 2.3.1.179). Catalysed by 3-oxoacyl-[acyl-carrier-protein] synthase II: fabF1 (AHOG_05485), kasA (AHOG_23330).
3. 3-Ketoglutaryl-[acp] methyl ester <=> 3-Hydroxyglutaryl-[acp] methyl ester. 3-Ketoglutaryl-[acp] methyl ester + NADPH + H+ <=> 3-Hydroxyglutaryl-[acp] methyl ester + NADP+ (R10116, EC 1.1.1.100). Catalysed by 3-oxoacyl-[acyl-carrier protein] reductase: ydaD1 (AHOG_05130), fabG4 (AHOG_05465), fabG5 (AHOG_07285), ped1 (AHOG_10220), fabG9 (AHOG_10370), fabG11 (AHOG_11860), fabG13 (AHOG_12780), bdcA (AHOG_17545), ped2 (AHOG_20355), gno (AHOG_22015), ycdF2 (AHOG_27455).
4. 3-Hydroxyglutaryl-[acp] methyl ester <=> Enoylglutaryl-[acp] methyl ester. 3-Hydroxyglutaryl-[acp] methyl ester <=> Enoylglutaryl-[acp] methyl ester + H2O (R10117, EC 4.2.1.59). Catalysed by 3-hydroxyacyl-[acyl-carrier-protein] dehydratase: fabZ (AHOG_05475).
5. Enoylglutaryl-[acp] methyl ester <=> Glutaryl-[acp] methyl ester. Reaction R10118. No gene is listed for this step.
6. Glutaryl-[acp] methyl ester <=> 3-Ketopimeloyl-[acp] methyl ester. Glutaryl-[acp] methyl ester + Malonyl-[acyl-carrier protein] <=> 3-Ketopimeloyl-[acp] methyl ester + CO2 + Acyl-carrier protein (R10119, EC 2.3.1.179). Catalysed by 3-oxoacyl-[acyl-carrier-protein] synthase II: fabF1, kasA.
7. 3-Ketopimeloyl-[acp] methyl ester <=> 3-Hydroxypimeloyl-[acp] methyl ester. 3-Ketopimeloyl-[acp] methyl ester + NADPH + H+ <=> 3-Hydroxypimeloyl-[acp] methyl ester + NADP+ (R10120, EC 1.1.1.100). Catalysed by 3-oxoacyl-[acyl-carrier protein] reductase: ydaD1, fabG4, fabG5, ped1, fabG9, fabG11, fabG13, bdcA, ped2, gno, ycdF2.
8. 3-Hydroxypimeloyl-[acp] methyl ester <=> Enoylpimeloyl-[acp] methyl ester. 3-Hydroxypimeloyl-[acp] methyl ester <=> Enoylpimeloyl-[acp] methyl ester + H2O (R10121, EC 4.2.1.59). Catalysed by 3-hydroxyacyl-[acyl-carrier-protein] dehydratase: fabZ.
9. Enoylpimeloyl-[acp] methyl ester <=> Pimeloyl-[acyl-carrier protein] methyl ester. Reaction R10122. No gene is listed for this step.
10. Pimeloyl-[acyl-carrier protein] methyl ester <=> Pimeloyl-[acyl-carrier protein]. Reaction R09725. No gene is listed for this step.

[Reaction sequence 58 (genes listed for only part of it)]
1. Phenylacetic acid <=> Phenylacetyl-CoA. Reaction R02539. No gene is listed for this step.
2. Phenylacetyl-CoA <=> 2-(1,2-Epoxy-1,2-dihydrophenyl)acetyl-CoA. Phenylacetyl-CoA + Oxygen + NADPH + H+ <=> 2-(1,2-Epoxy-1,2-dihydrophenyl)acetyl-CoA + H2O + NADP+ (R09838, EC 1.14.13.149). Catalysed by ring-1,2-phenylacetyl-CoA epoxidase subunit PaaA: paaA (AHOG_02460); ring-1,2-phenylacetyl-CoA epoxidase subunit PaaB: paaB (AHOG_02465); ring-1,2-phenylacetyl-CoA epoxidase subunit PaaC: paaC (AHOG_02470); ring-1,2-phenylacetyl-CoA epoxidase subunit PaaD: paaD (AHOG_02475); ring-1,2-phenylacetyl-CoA epoxidase subunit PaaE: paaE (AHOG_02480).
3. 2-(1,2-Epoxy-1,2-dihydrophenyl)acetyl-CoA <=> 2-Oxepin-2(3H)-ylideneacetyl-CoA (R09837, EC 5.3.3.18). Catalysed by 2-(1,2-epoxy-1,2-dihydrophenyl)acetyl-CoA isomerase: paaG (AHOG_04385).
4. 2-Oxepin-2(3H)-ylideneacetyl-CoA <=> 3-Oxo-5,6-dehydrosuberyl-CoA semialdehyde. Reaction R09836. No gene is listed for this step.
5. 3-Oxo-5,6-dehydrosuberyl-CoA semialdehyde <=> 3-Oxo-5,6-dehydrosuberyl-CoA. Reaction R09820. No gene is listed for this step.
6. 3-Oxo-5,6-dehydrosuberyl-CoA <=> 5-Carboxy-2-pentenoyl-CoA. 3-Oxo-5,6-dehydrosuberyl-CoA + CoA <=> 5-Carboxy-2-pentenoyl-CoA + Acetyl-CoA (R09839, EC 2.3.1.223). Catalysed by 2-(1,2-epoxy-1,2-dihydrophenyl)acetyl-CoA isomerase: paaG.
7. 5-Carboxy-2-pentenoyl-CoA <=> (3S)-3-Hydroxyadipyl-CoA. 5-Carboxy-2-pentenoyl-CoA + H2O <=> (3S)-3-Hydroxyadipyl-CoA (R06942, EC 4.2.1.17). Catalysed by enoyl-CoA hydratase: AHOG_06140.
8. (3S)-3-Hydroxyadipyl-CoA <=> 3-Oxoadipyl-CoA. (3S)-3-Hydroxyadipyl-CoA + NAD+ <=> 3-Oxoadipyl-CoA + NADH + H+ (R06941, EC 1.1.1.157). Catalysed by 3-hydroxybutyryl-CoA dehydrogenase: paaH (AHOG_17760).
9. 3-Oxoadipyl-CoA <=> Succinyl-CoA. Succinyl-CoA + Acetyl-CoA <=> CoA + 3-Oxoadipyl-CoA (R00829, EC 2.3.1.16). Catalysed by acetyl-CoA acyltransferase: fadA2, fadA3.

[Reaction sequence 59 (genes listed for only part of it)]
1. L-Tryptophan <=> L-Formylkynurenine. L-Tryptophan + Oxygen <=> L-Formylkynurenine (R00678, EC 1.13.11.11). Catalysed by tryptophan 2,3-dioxygenase: kynA1 (AHOG_16430), kynA2 (AHOG_26665).
2. L-Formylkynurenine <=> L-Kynurenine. L-Formylkynurenine + H2O <=> Formate + L-Kynurenine (R01959, EC 3.5.1.9). Catalysed by arylformamidase: nlhH3 (AHOG_24315).
3. L-Kynurenine <=> 3-Hydroxy-L-kynurenine. Reaction R01960. No gene is listed for this step.
4. 3-Hydroxy-L-kynurenine <=> 3-Hydroxyanthranilate. 3-Hydroxy-L-kynurenine + H2O <=> 3-Hydroxyanthranilate + L-Alanine (R02668, EC 3.7.1.3). Catalysed by kynureninase: kynU (AHOG_26670).
5. 3-Hydroxyanthranilate <=> 2-Amino-3-carboxymuconate semialdehyde. Reaction R02665. No gene is listed for this step.
6. 2-Amino-3-carboxymuconate semialdehyde <=> Quinolinate. Quinolinate + H2O <=> 2-Amino-3-carboxymuconate semialdehyde (R04293). Non-enzymatic.
7. Quinolinate <=> Nicotinate D-ribonucleotide. Reaction R03348 (nadC), as in step 3 of reaction sequence 24.
8. Nicotinate D-ribonucleotide <=> Deamino-NAD+. Reaction R03005 (nadD), as in step 4 of reaction sequence 24.
9. Deamino-NAD+ <=> NAD+. Reaction R00257 (nadE), as in step 5 of reaction sequence 24.

[Reaction sequence 60 (genes listed for only part of it)]
1. Sulfur-carrier protein <=> Adenylyl-[sulfur-carrier protein]. Reaction R07459. No gene is listed for this step.
2. Adenylyl-[sulfur-carrier protein] <=> Thiocarboxy-[sulfur-carrier protein]. Reaction R07461. No gene is listed for this step.
3. New starting compound: Glycine <=> Iminoglycine. Glycine + Oxygen <=> Iminoglycine + Hydrogen peroxide (R07463, EC 1.4.3.19). Catalysed by glycine oxidase: hcnC1 (AHOG_01890), AHOG_05350.
4. 1-Deoxy-D-xylulose 5-phosphate + Iminoglycine + Thiocarboxy-[sulfur-carrier protein] <=> 2-[(2R,5Z)-2-Carboxy-4-methylthiazol-5(2H)-ylidene]ethyl phosphate. 1-Deoxy-D-xylulose 5-phosphate + Iminoglycine + Thiocarboxy-[sulfur-carrier protein] <=> 2-[(2R,5Z)-2-Carboxy-4-methylthiazol-5(2H)-ylidene]ethyl phosphate + Sulfur-carrier protein + 2 H2O (R10247, EC 2.8.1.10). Catalysed by thiazole synthase: thiG (AHOG_01880).
5. 2-[(2R,5Z)-2-Carboxy-4-methylthiazol-5(2H)-ylidene]ethyl phosphate <=> 2-(2-Carboxy-4-methylthiazol-5-yl)ethyl phosphate. Reaction R09977. No gene is listed for this step.
6. New starting compound: Aminoimidazole ribotide <=> 4-Amino-2-methyl-5-(phosphooxymethyl)pyrimidine. Aminoimidazole ribotide + S-Adenosyl-L-methionine <=> 4-Amino-2-methyl-5-(phosphooxymethyl)pyrimidine + 5'-Deoxyadenosine + L-Methionine + Formate + CO (R03472, EC 4.1.99.17). Catalysed by phosphomethylpyrimidine synthase: thiC (AHOG_01850).
7. 4-Amino-2-methyl-5-(phosphooxymethyl)pyrimidine <=> 4-Amino-5-hydroxymethyl-2-methylpyrimidine diphosphate. ATP + 4-Amino-2-methyl-5-(phosphooxymethyl)pyrimidine <=> ADP + 4-Amino-5-hydroxymethyl-2-methylpyrimidine diphosphate (R04509, EC 2.7.4.7). Catalysed by hydroxymethylpyrimidine/phosphomethylpyrimidine kinase: thiD (AHOG_01855).
8. 4-Amino-5-hydroxymethyl-2-methylpyrimidine diphosphate + 2-(2-Carboxy-4-methylthiazol-5-yl)ethyl phosphate <=> Thiamin monophosphate. 4-Amino-5-hydroxymethyl-2-methylpyrimidine diphosphate + 2-(2-Carboxy-4-methylthiazol-5-yl)ethyl phosphate <=> Thiamin monophosphate + Diphosphate + CO2 (R10712, EC 2.5.1.3). Catalysed by thiamine-phosphate pyrophosphorylase: thiE (AHOG_01895).
9. Thiamin monophosphate <=> Thiamin diphosphate. ATP + Thiamin monophosphate <=> ADP + Thiamin diphosphate (R00617, EC 2.7.4.16). Catalysed by thiamine-monophosphate kinase: thiL (AHOG_23615).

[Reaction sequence 61 (genes listed for only part of it)]
1. D-Glucose 1-phosphate <=> ADP-glucose. Reaction R00948 (glgC), as in step 3 of reaction sequence 37.
2. ADP-glucose <=> Amylose. Reaction R02421. No gene is listed for this step.
3. Amylose <=> Starch. Reaction R02110 (glgB, AHOG_06175), as in step 5 of reaction sequence 37.
4. Starch <=> Maltodextrin. Starch + n H2O <=> (n+1) Maltodextrin (R11261, EC 3.2.1.68). Catalysed by isoamylase: glgX1 (AHOG_06100), glgX2 (AHOG_18720).
5. Maltodextrin <=> 1-alpha-D-[(1->4)-alpha-D-Glucosyl](n-1)-alpha-D-glucopyranoside (R01824, EC 5.4.99.15). Catalysed by (1->4)-alpha-D-glucan 1-alpha-D-glucosylmutase: treY (AHOG_18725).
6. 1-alpha-D-[(1->4)-alpha-D-Glucosyl](n-1)-alpha-D-glucopyranoside <=> alpha,alpha-Trehalose. 1-alpha-D-[(1->4)-alpha-D-Glucosyl](n-1)-alpha-D-glucopyranoside + H2O <=> alpha,alpha-Trehalose + Maltodextrin (R11256, EC 3.2.1.141). Catalysed by maltooligosyltrehalose trehalohydrolase: treZ (AHOG_18730).

[Reaction sequence 62 (genes listed for only part of it)]
1. Oxaloacetate + Propanoyl-CoA <=> 2-Methylcitrate. Reaction R00931. No gene is listed for this step.
2. 2-Methylcitrate <=> 2-Methyl-trans-aconitate. Reaction R11263. No gene is listed for this step.
3. 2-Methyl-trans-aconitate <=> (Z)-But-2-ene-1,2,3-tricarboxylate. Reaction R11264. No gene is listed for this step.
4. (Z)-But-2-ene-1,2,3-tricarboxylate <=> (2S,3R)-3-Hydroxybutane-1,2,3-tricarboxylate. (2S,3R)-3-Hydroxybutane-1,2,3-tricarboxylate <=> (Z)-But-2-ene-1,2,3-tricarboxylate + H2O (R04425, EC 4.2.1.99). Catalysed by aconitate hydratase A / 2-methylisocitrate dehydratase: acnA.
5. (2S,3R)-3-Hydroxybutane-1,2,3-tricarboxylate <=> Succinate. (2S,3R)-3-Hydroxybutane-1,2,3-tricarboxylate <=> Pyruvate + Succinate (R00409, EC 4.1.3.30). Catalysed by isocitrate/methylisocitrate lyase: icl.
6. Succinate <=> Fumarate. Reaction R02164 (sdhA, sdhB, AHOG_25355, AHOG_25360), as in step 8 of reaction sequence 1.
7. Fumarate <=> (S)-Malate. Reaction R01082 (fumC), as in step 9 of reaction sequence 1.
8. (S)-Malate <=> Oxaloacetate. Reaction R00342 (mdh), as in step 10 of reaction sequence 1.

[Reaction sequence 63 (genes listed for only part of it)]
1. Sedoheptulose 7-phosphate <=> D-glycero-beta-D-manno-Heptose 7-phosphate (R05645, EC 5.3.1.28). Catalysed by D-sedoheptulose 7-phosphate isomerase: gmhA1 (AHOG_09760).
2. D-glycero-beta-D-manno-Heptose 7-phosphate <=> D-glycero-beta-D-manno-Heptose 1,7-bisphosphate. ATP + D-glycero-beta-D-manno-Heptose 7-phosphate <=> ADP + D-glycero-beta-D-manno-Heptose 1,7-bisphosphate (R05646, EC 2.7.1.167). Catalysed by D-beta-D-heptose 7-phosphate kinase / D-beta-D-heptose 1-phosphate adenosyltransferase: hldE (AHOG_09765).
3. D-glycero-beta-D-manno-Heptose 1,7-bisphosphate <=> D-glycero-beta-D-manno-Heptose 1-phosphate. D-glycero-beta-D-manno-Heptose 1,7-bisphosphate + H2O <=> D-glycero-beta-D-manno-Heptose 1-phosphate + Orthophosphate (R05647, EC 3.1.3.82). Catalysed by D-glycero-D-manno-heptose 1,7-bisphosphate phosphatase: gmhB2 (AHOG_11055).
4. D-glycero-beta-D-manno-Heptose 1-phosphate <=> ADP-D-glycero-beta-D-manno-heptose. ATP + D-glycero-beta-D-manno-Heptose 1-phosphate <=> Diphosphate + ADP-D-glycero-beta-D-manno-heptose (R05644, EC 2.7.7.70). Catalysed by D-beta-D-heptose 7-phosphate kinase / D-beta-D-heptose 1-phosphate adenosyltransferase: hldE.
5. ADP-D-glycero-beta-D-manno-heptose <=> ADP-L-glycero-beta-D-manno-heptose. Reaction R05176. No gene is listed for this step.

[Reaction sequence 64 (genes listed for only part of it)]
1. L-Tyrosine <=> 3-(4-Hydroxyphenyl)pyruvate. L-Tyrosine + 2-Oxoglutarate <=> 3-(4-Hydroxyphenyl)pyruvate + L-Glutamate (R00734, EC 2.6.1.1, 2.6.1.9). Catalysed by aspartate aminotransferase: AHOG_02735; histidinol-phosphate aminotransferase: pat, hisC.
2. 3-(4-Hydroxyphenyl)pyruvate <=> Homogentisate. 3-(4-Hydroxyphenyl)pyruvate + Oxygen <=> Homogentisate + CO2 (R02521, EC 1.13.11.27). Catalysed by 4-hydroxyphenylpyruvate dioxygenase: hpd (AHOG_03810).
3. Homogentisate <=> 4-Maleylacetoacetate. Homogentisate + Oxygen <=> 4-Maleylacetoacetate (R02519, EC 1.13.11.5). Catalysed by homogentisate 1,2-dioxygenase: hmgA (AHOG_00515).
4. 4-Maleylacetoacetate <=> 4-Fumarylacetoacetate. Reaction R03181. No gene is listed for this step.
5. 4-Fumarylacetoacetate <=> Acetoacetate + Fumarate. Acetoacetate + Fumarate <=> 4-Fumarylacetoacetate + H2O (R01364, EC 3.7.1.2). Catalysed by fumarylacetoacetase: AHOG_00525.

[Reaction sequence 65 (genes listed for only part of it)]
1. Acetyl-CoA <=> Malonyl-CoA. ATP + Acetyl-CoA + HCO3- <=> ADP + Orthophosphate + Malonyl-CoA (R00742, EC 6.4.1.2). Catalysed by acetyl-CoA carboxylase, biotin carboxylase subunit: accC1 (AHOG_10395); acetyl-CoA carboxylase biotin carboxyl carrier protein: accB (AHOG_10390); acetyl-CoA/propionyl-CoA/long-chain acyl-CoA carboxylase, biotin carboxylase, biotin carboxyl carrier protein: accC2 (AHOG_24850).
2. Malonyl-CoA <=> Malonyl-[acyl-carrier protein]. Malonyl-CoA + Acyl-carrier protein <=> CoA + Malonyl-[acyl-carrier protein] (R01626, EC 2.3.1.39). Catalysed by [acyl-carrier-protein] S-malonyltransferase: pksE (AHOG_05505), fabD (AHOG_23315).
3. From the substrate of step 1: Acetyl-CoA <=> Acetyl-[acyl-carrier protein]. Reaction R01624. No gene is listed for this step.
4. Acetyl-[acyl-carrier protein] + Malonyl-[acyl-carrier protein] <=> Acetoacetyl-[acp]. Acetyl-[acyl-carrier protein] + Malonyl-[acyl-carrier protein] <=> Acetoacetyl-[acp] + CO2 + Acyl-carrier protein (R04355, EC 2.3.1.179). Catalysed by 3-oxoacyl-[acyl-carrier-protein] synthase II: fabF1, kasA.
* Alternative to steps 3-4: Acetyl-CoA + Malonyl-[acyl-carrier protein] <=> Acetoacetyl-[acp]. Acetyl-CoA + Malonyl-[acyl-carrier protein] <=> Acetoacetyl-[acp] + CoA + CO2 (R10707, EC 2.3.1.180). Catalysed by 3-oxoacyl-[acyl-carrier-protein] synthase III: fabH (AHOG_23320).

[Reaction sequence 66]
1. L-Tyrosine <=> (S)-beta-Tyrosine (R11366, EC 5.4.3.6). Catalysed by MIO-dependent L-tyrosine 2,3-aminomutase: AHOG_16435.
2. (S)-beta-Tyrosine <=> (S)-beta-Tyrosyl-[pcp]. ATP + (S)-beta-Tyrosine + Peptidyl-carrier protein <=> AMP + Diphosphate + (S)-beta-Tyrosyl-[pcp] (R11367, EC 6.2.1.-). Catalysed by (S)-beta-tyrosine adenylation enzyme: lgrD (AHOG_16440).
3. (S)-beta-Tyrosyl-[pcp] <=> (S)-3-Chloro-beta-tyrosyl-[pcp]. (S)-beta-Tyrosyl-[pcp] + FADH2 + Cl- + Oxygen + H+ <=> (S)-3-Chloro-beta-tyrosyl-[pcp] + FAD + 2 H2O (R11368, EC 1.14.19.-). Catalysed by flavin reductase: nphA2 (AHOG_16575).
4. (S)-3-Chloro-beta-tyrosyl-[pcp] <=> (S)-3-Chloro-4,5-dihydroxy-beta-phenylalanyl-[pcp]. (S)-3-Chloro-beta-tyrosyl-[pcp] + FADH2 + Oxygen <=> (S)-3-Chloro-4,5-dihydroxy-beta-phenylalanyl-[pcp] + FAD + H2O (R10731, EC 1.14.14.15). Catalysed by two-component FAD-dependent monooxygenase: nphA1 (AHOG_16485).

[Reaction sequence 67 (genes listed for only part of it)]
1. Betaine <=> N,N-Dimethylglycine. Reaction R13016. No gene is listed for this step.
2. N,N-Dimethylglycine <=> Sarcosine. N,N-Dimethylglycine + Tetrahydrofolate + Oxygen <=> Sarcosine + 5,10-Methylenetetrahydrofolate + Hydrogen peroxide (R01564, EC 1.5.3.10). Catalysed by dimethylglycine oxidase: mlr (AHOG_06315).
3. Sarcosine <=> Glycine. Sarcosine + H2O + Oxygen <=> Glycine + Formaldehyde + Hydrogen peroxide (R00610, EC 1.5.3.1). Catalysed by sarcosine oxidase: soxA (AHOG_10665).
4. Glycine <=> L-Serine. Reaction R00945 (glyA), as in step 6 of reaction sequence 52.
5. L-Serine <=> Pyruvate. L-Serine <=> Pyruvate + Ammonia (R00220, EC 4.3.1.19). Catalysed by threonine dehydratase: tdcB (AHOG_03790), psdht (AHOG_23980).

[Reaction sequence 68 (genes listed for only part of it)]
1. AMP <=> IMP. Reaction R00181. No gene is listed for this step.
2. IMP <=> Inosine. IMP + H2O <=> Inosine + Orthophosphate (R01126, EC 3.1.3.5). Catalysed by 5'-nucleotidase: nagD (AHOG_26200); 5'/3'-nucleotidase: surE (AHOG_21365); 5'-nucleotidase / UDP-sugar diphosphatase: yfkN (AHOG_04855).
3. From the substrate of step 1: AMP <=> Adenosine. AMP + H2O <=> Adenosine + Orthophosphate (R00183, EC 3.1.3.5). Catalysed by 5'-nucleotidase: nagD; 5'/3'-nucleotidase: surE; 5'-nucleotidase / UDP-sugar diphosphatase: yfkN.
4. Adenosine <=> Inosine. Adenosine + H2O <=> Inosine + Ammonia (R01560, EC 3.5.4.4). Catalysed by adenosine deaminase: AHOG_05790, add2 (AHOG_25315); purine-nucleoside/S-methyl-5'-thioadenosine phosphorylase / adenosine deaminase: yfiH (AHOG_09070).
5. Inosine <=> Hypoxanthine. Inosine + Orthophosphate <=> Hypoxanthine + alpha-D-Ribose 1-phosphate (R01863, EC 2.4.2.1). Catalysed by purine-nucleoside phosphorylase: punA (AHOG_25175); purine-nucleoside/S-methyl-5'-thioadenosine phosphorylase / adenosine deaminase: yfiH.
6. Hypoxanthine <=> Xanthine. Reaction R01768 or R01769. No gene is listed for this step.
7. Xanthine <=> Urate. Reaction R02103 or R02107. No gene is listed for this step.

[Reaction sequence 69 (genes listed for only part of it)]
1. L-Glutamate + L-Cysteine <=> gamma-L-Glutamyl-L-cysteine. ATP + L-Glutamate + L-Cysteine <=> ADP + Orthophosphate + gamma-L-Glutamyl-L-cysteine (R00894, EC 6.3.2.2). Catalysed by glutamate---cysteine ligase: gshA1 (AHOG_10775), gshA2 (AHOG_21305); glutamate---cysteine ligase / carboxylate-amine ligase: ybdK1 (AHOG_13270).
2. New starting compound: L-Histidine <=> Hercynine. L-Histidine + 3 S-Adenosyl-L-methionine + H+ <=> Hercynine + 3 S-Adenosyl-L-homocysteine (R01169, EC 2.1.1.44). Catalysed by L-histidine Nalpha-methyltransferase: egtD (AHOG_10790).
3. gamma-L-Glutamyl-L-cysteine + Hercynine <=> gamma-L-Glutamyl-S-(hercyn-2-yl)-L-cysteine S-oxide. Hercynine + gamma-L-Glutamyl-L-cysteine + Oxygen <=> gamma-L-Glutamyl-S-(hercyn-2-yl)-L-cysteine S-oxide + H2O (R11013, EC 1.14.99.50). Catalysed by gamma-glutamyl hercynylcysteine S-oxide synthase: egtB1 (AHOG_10780).
4. gamma-L-Glutamyl-S-(hercyn-2-yl)-L-cysteine S-oxide <=> S-(Hercyn-2-yl)-L-cysteine S-oxide. gamma-L-Glutamyl-S-(hercyn-2-yl)-L-cysteine S-oxide + H2O <=> S-(Hercyn-2-yl)-L-cysteine S-oxide + L-Glutamate (R11021, EC 3.5.1.118). Catalysed by gamma-glutamyl hercynylcysteine S-oxide hydrolase: egtC (AHOG_10785).
5. S-(Hercyn-2-yl)-L-cysteine S-oxide <=> Ergothioneine. Reaction R11023. No gene is listed for this step.

[Reaction sequence 70]
1. Chorismate <=> Prephenate (R01715, EC 5.4.99.5). Catalysed by chorismate mutase: AHOG_25590.
2. Prephenate <=> Phenylpyruvate. Prephenate <=> Phenylpyruvate + H2O + CO2 (R01373, EC 4.2.1.51). Catalysed by prephenate dehydratase: pheA (AHOG_00570).
3. Phenylpyruvate <=> L-Phenylalanine. L-Phenylalanine + 2-Oxoglutarate <=> Phenylpyruvate + L-Glutamate (R00694, EC 2.6.1.1, 2.6.1.9). Catalysed by aspartate aminotransferase: AHOG_02735; histidinol-phosphate aminotransferase: pat, hisC.

[Reaction sequence 71 (genes listed for only part of it)]
1. Phosphoenolpyruvate <=> (2R)-O-Phospho-3-sulfolactate. Reaction R07476. No gene is listed for this step.
2. (2R)-O-Phospho-3-sulfolactate <=> (2R)-3-Sulfolactate. (2R)-O-Phospho-3-sulfolactate + H2O <=> (2R)-3-Sulfolactate + Orthophosphate (R05789, EC 3.1.3.71). Catalysed by 2-phosphosulfolactate phosphatase: AHOG_07465.
3. (2R)-3-Sulfolactate <=> 3-Sulfopyruvate. (2R)-3-Sulfolactate + NAD+ <=> 3-Sulfopyruvate + NADH + H+ (R07136, EC 1.1.1.37). Catalysed by malate dehydrogenase: mdh.
4. 3-Sulfopyruvate <=> Sulfoacetaldehyde. 3-Sulfopyruvate <=> Sulfoacetaldehyde + CO2 (R05774, EC 4.1.1.79). Catalysed by sulfopyruvate decarboxylase subunit alpha: AHOG_17345; sulfopyruvate decarboxylase subunit beta: AHOG_17340.
5. Sulfoacetaldehyde <=> Coenzyme M. Reaction R09153. No gene is listed for this step.

[Reaction sequence 72 (genes listed for only part of it)]
1. D-Glucuronate <=> D-Fructuronate. Reaction R01482. No gene is listed for this step.
2. D-Fructuronate <=> D-Mannonate. Reaction R02454. No gene is listed for this step.
3. D-Mannonate <=> 2-Dehydro-3-deoxy-D-gluconate. D-Mannonate <=> 2-Dehydro-3-deoxy-D-gluconate + H2O (R05606, EC 4.2.1.8). Catalysed by mannonate dehydratase: rspA (AHOG_16800).
4. 2-Dehydro-3-deoxy-D-gluconate <=> 2-Dehydro-3-deoxy-6-phospho-D-gluconate. ATP + 2-Dehydro-3-deoxy-D-gluconate <=> ADP + 2-Dehydro-3-deoxy-6-phospho-D-gluconate (R01541, EC 2.7.1.45). Catalysed by 2-dehydro-3-deoxygluconokinase: kdgK2 (AHOG_12640), kdgK3 (AHOG_20645).
5. 2-Dehydro-3-deoxy-6-phospho-D-gluconate <=> Pyruvate + D-Glyceraldehyde 3-phosphate. Reaction R05605 (eda, kdgA), as in step 4 of reaction sequence 32.

[Reaction sequence 73 (genes listed for only part of it)]
1. Tetrahydrofolate <=> 5,10-Methylenetetrahydrofolate. Reaction R00945 (glyA), as in step 6 of reaction sequence 52.
2. 5,10-Methylenetetrahydrofolate <=> 5,10-Methenyltetrahydrofolate. 5,10-Methylenetetrahydrofolate + NADP+ <=> 5,10-Methenyltetrahydrofolate + NADPH (R01220, EC 1.5.1.5). Catalysed by methylenetetrahydrofolate dehydrogenase (NADP+) / methenyltetrahydrofolate cyclohydrolase: folD (AHOG_25460).
3. 5,10-Methenyltetrahydrofolate <=> 10-Formyltetrahydrofolate. 5,10-Methenyltetrahydrofolate + H2O <=> 10-Formyltetrahydrofolate + H+ (R01655, EC 3.5.4.9). Catalysed by methylenetetrahydrofolate dehydrogenase (NADP+) / methenyltetrahydrofolate cyclohydrolase: folD.
4. 10-Formyltetrahydrofolate <=> Tetrahydrofolate. Reaction R00943. No gene is listed for this step.

[Reaction sequence 74 (genes listed for only part of it)]
1. L-Histidine <=> Urocanate. L-Histidine <=> Urocanate + Ammonia (R01168, EC 4.3.1.3). Catalysed by histidine ammonia-lyase: hutH (AHOG_24250).
2. Urocanate <=> 4-Imidazolone-5-propanoate. 4-Imidazolone-5-propanoate <=> Urocanate + H2O (R02914, EC 4.2.1.49). Catalysed by urocanate hydratase: hutU (AHOG_24245).
3. 4-Imidazolone-5-propanoate <=> N-Formimino-L-glutamate. 4-Imidazolone-5-propanoate + H2O <=> N-Formimino-L-glutamate (R02288, EC 3.5.2.7). Catalysed by imidazolonepropionase: hutI3 (AHOG_24210).
4. N-Formimino-L-glutamate <=> N-Formyl-L-glutamate. Reaction R02286. No gene is listed for this step.
5. N-Formyl-L-glutamate <=> L-Glutamate. Reaction R00525. No gene is listed for this step.

[Reaction sequence 75]
1. Propanoyl-CoA <=> (S)-Methylmalonyl-CoA. ATP + Propanoyl-CoA + HCO3- <=> ADP + Orthophosphate + (S)-Methylmalonyl-CoA (R01859, EC 6.4.1.3). Catalysed by acetyl-CoA/propionyl-CoA/long-chain acyl-CoA carboxylase, biotin carboxylase, biotin carboxyl carrier protein: accC2; propionyl-CoA/long-chain acyl-CoA carboxylase carboxyl transferase subunit: accD5 (AHOG_24765); acyl-CoA carboxylase epsilon subunit: AHOG_24770.
2. (S)-Methylmalonyl-CoA <=> (R)-Methylmalonyl-CoA. (R)-Methylmalonyl-CoA <=> (S)-Methylmalonyl-CoA (R02765, EC 5.1.99.1). Catalysed by methylmalonyl-CoA/ethylmalonyl-CoA epimerase: AHOG_06910.
3. (R)-Methylmalonyl-CoA <=> Succinyl-CoA (R00833, EC 5.4.99.2). Catalysed by methylmalonyl-CoA mutase, N-terminal domain: scpA3 (AHOG_25165).

[Reaction sequence 76 (genes listed for only part of it)]
1. Sulfate <=> Adenylyl sulfate. ATP + Sulfate <=> Diphosphate + Adenylyl sulfate (R00529, EC 2.7.7.4). Catalysed by sulfate adenylyltransferase subunit 1: cysNC (AHOG_22550); sulfate adenylyltransferase subunit 2: cysD (AHOG_22545).
2. Adenylyl sulfate <=> 3'-Phosphoadenylyl sulfate. Reaction R00509. No gene is listed for this step.
3. 3'-Phosphoadenylyl sulfate <=> Sulfite. Thioredoxin + 3'-Phosphoadenylyl sulfate <=> Thioredoxin disulfide + Sulfite + Adenosine 3',5'-bisphosphate (R02021, EC 1.8.4.8). Catalysed by phosphoadenosine phosphosulfate reductase: cysH (AHOG_22540).
4. Sulfite <=> Hydrogen sulfide. Hydrogen sulfide + 6 Oxidized ferredoxin + 3 H2O <=> Sulfite + 6 Reduced ferredoxin + 6 H+ (R00859, EC 1.8.7.1). Catalysed by sulfite reductase (ferredoxin): sir (AHOG_22530).

[Reaction sequence 77 (genes listed for only part of it)]
1. Pyruvate <=> (R)-2-Methylmalate. Reaction R07399. No gene is listed for this step.
2. (R)-2-Methylmalate <=> 2-Methylmaleate. (R)-2-Methylmalate <=> 2-Methylmaleate + H2O (R03896, EC 4.2.1.35). Catalysed by 3-isopropylmalate/(R)-2-methylmalate dehydratase large subunit: leuC; 3-isopropylmalate/(R)-2-methylmalate dehydratase small subunit: leuD.
3. 2-Methylmaleate <=> D-erythro-3-Methylmalate. 2-Methylmaleate + H2O <=> D-erythro-3-Methylmalate (R03898, EC 4.2.1.35). Catalysed by 3-isopropylmalate/(R)-2-methylmalate dehydratase large subunit: leuC; 3-isopropylmalate/(R)-2-methylmalate dehydratase small subunit: leuD.
4. D-erythro-3-Methylmalate <=> 2-Oxobutanoate. 2-Oxobutanoate + CO2 + NADH + H+ <=> D-erythro-3-Methylmalate + NAD+ (R00994, EC 1.1.1.85). Catalysed by 3-isopropylmalate dehydrogenase: leuB1, leuB2.

[Reaction sequence 78 (genes listed for only part of it)]
1. dTDP-4-oxo-6-deoxy-D-glucose <=> dTDP-3,4-dioxo-2,6-dideoxy-D-glucose. dTDP-4-oxo-6-deoxy-D-glucose <=> dTDP-3,4-dioxo-2,6-dideoxy-D-glucose + H2O (R05518, EC 4.2.1.159). Catalysed by dTDP-4-dehydro-6-deoxy-alpha-D-glucopyranose 2,3-dehydratase: AHOG_05435, AHOG_15160, AHOG_15195.
2. dTDP-3,4-dioxo-2,6-dideoxy-D-glucose <=> dTDP-3-amino-2,3,6-trideoxy-4-keto-D-glucose. dTDP-3,4-dioxo-2,6-dideoxy-D-glucose + L-Glutamate <=> dTDP-3-amino-2,3,6-trideoxy-4-keto-D-glucose + 2-Oxoglutarate (R06631, EC 2.6.1.-). Catalysed by dTDP-3-amino-2,3,6-trideoxy-4-keto-D-glucose/dTDP-3-amino-3,4,6-trideoxy-alpha-D-glucose/dTDP-2,6-dideoxy-D-kanosamine transaminase: fdtB1 (AHOG_05440).
3. dTDP-3-amino-2,3,6-trideoxy-4-keto-D-glucose <=> dTDP-3-N,N-dimethylamino-2,3,6-trideoxy-4-keto-D-glucose. Reaction R11045. No gene is listed for this step.
4. dTDP-3-N,N-dimethylamino-2,3,6-trideoxy-4-keto-D-glucose <=> dTDP-3-N,N-dimethylamino-4-oxo-2,3,6-trideoxy-L-allose (R11046, EC 5.1.3.-). Catalysed by 5-epimerase: novW1 (AHOG_05430).
5. dTDP-3-N,N-dimethylamino-4-oxo-2,3,6-trideoxy-L-allose <=> dTDP-L-megosamine. Reaction R11047. No gene is listed for this step.

[Reaction sequence 79 (genes listed for only part of it)]
1. Hydroxyproline <=> cis-4-Hydroxy-D-proline. Reaction R03296. No gene is listed for this step.
2. cis-4-Hydroxy-D-proline <=> 1-Pyrroline-4-hydroxy-2-carboxylate. cis-4-Hydroxy-D-proline + Acceptor <=> 1-Pyrroline-4-hydroxy-2-carboxylate + Reduced acceptor (R11428, EC 1.5.99.-). Catalysed by D-hydroxyproline dehydrogenase subunit alpha: hcnB (AHOG_14925).
3. 1-Pyrroline-4-hydroxy-2-carboxylate <=> 2,5-Dioxopentanoate. 1-Pyrroline-4-hydroxy-2-carboxylate + H2O <=> 2,5-Dioxopentanoate + Ammonia (R02280, EC 3.5.4.22). Catalysed by 1-pyrroline-4-hydroxy-2-carboxylate deaminase: dapA3 (AHOG_14920).
4. 2,5-Dioxopentanoate <=> 2-Oxoglutarate. 2,5-Dioxopentanoate + NADP+ + H2O <=> 2-Oxoglutarate + NADPH + H+ (R00264, EC 1.2.1.26, 1.2.1.3). Catalysed by aldehyde dehydrogenase (NAD+): ald1, puuC, aldA; 2,5-dioxopentanoate dehydrogenase: aldH2 (AHOG_20555).

[Reaction sequence 80 (genes listed for only part of it)]
1. 5-(2-Hydroxyethyl)-4-methylthiazole <=> 4-Methyl-5-(2-phosphooxyethyl)thiazole. Reaction R04448. No gene is listed for this step.
2. New starting compound: 4-Amino-5-hydroxymethyl-2-methylpyrimidine <=> 4-Amino-2-methyl-5-(phosphooxymethyl)pyrimidine. ATP + 4-Amino-5-hydroxymethyl-2-methylpyrimidine <=> ADP + 4-Amino-2-methyl-5-(phosphooxymethyl)pyrimidine (R03471, EC 2.7.1.49). Catalysed by hydroxymethylpyrimidine/phosphomethylpyrimidine kinase: thiD.
3. 4-Amino-2-methyl-5-(phosphooxymethyl)pyrimidine <=> 4-Amino-5-hydroxymethyl-2-methylpyrimidine diphosphate. Reaction R04509 (thiD), as in step 7 of reaction sequence 60.
4. 4-Amino-5-hydroxymethyl-2-methylpyrimidine diphosphate + 4-Methyl-5-(2-phosphooxyethyl)thiazole <=> Thiamin monophosphate. 4-Amino-5-hydroxymethyl-2-methylpyrimidine diphosphate + 4-Methyl-5-(2-phosphooxyethyl)thiazole <=> Diphosphate + Thiamin monophosphate (R03223, EC 2.5.1.3). Catalysed by thiamine-phosphate pyrophosphorylase: thiE.

[Reaction sequence 81 (genes listed for only part of it)]
1. D-Fructose 6-phosphate <=> D-Mannose 6-phosphate. D-Mannose 6-phosphate <=> D-Fructose 6-phosphate (R00772, EC 5.3.1.8). Catalysed by mannose-6-phosphate isomerase: manA2 (AHOG_24490).
2. D-Mannose 6-phosphate <=> D-Mannose 1-phosphate (R01818, EC 5.4.2.8). Catalysed by phosphomannomutase: algC (AHOG_24505), AHOG_25180.
3. D-Mannose 1-phosphate <=> GDP-mannose. Reaction R00885. No gene is listed for this step.
4. GDP-mannose <=> GDP-4-dehydro-6-deoxy-D-mannose. Reaction R00888. No gene is listed for this step.
5. GDP-4-dehydro-6-deoxy-D-mannose <=> GDP-4-amino-4,6-dideoxy-alpha-D-mannose. GDP-4-amino-4,6-dideoxy-alpha-D-mannose + 2-Oxoglutarate <=> GDP-4-dehydro-6-deoxy-D-mannose + L-Glutamate (R10460, EC 2.6.1.102). Catalysed by perosamine synthetase: stsC (AHOG_18370).

[Reaction sequence 82]
1. Nitrate <=> Nitrite. Nitrite + Acceptor + H2O <=> Nitrate + Reduced acceptor (R00798, EC 1.7.99.-). Catalysed by assimilatory nitrate reductase electron transfer subunit: nasD2 (AHOG_08800); assimilatory nitrate reductase catalytic subunit: nasC (AHOG_08805).
2. Nitrite <=> Ammonia. Ammonia + 3 NAD+ + 2 H2O <=> Nitrite + 3 NADH + 3 H+ (R00787, EC 1.7.1.15). Catalysed by nitrite reductase (NADH) large subunit: nasD1 (AHOG_08790); nitrite reductase (NADH) small subunit: nirD (AHOG_08785).

[Reaction sequence 83 (genes listed for only part of it)]
1. Malonyl-CoA <=> 2-Hydroxy-5-methyl-1-naphthoate. Reaction R11125. No gene is listed for this step.
2. 2-Hydroxy-5-methyl-1-naphthoate <=> 2,7-Dihydroxy-5-methyl-1-naphthoate. 2-Hydroxy-5-methyl-1-naphthoate + 2 Reduced ferredoxin + 2 H+ + Oxygen <=> 2,7-Dihydroxy-5-methyl-1-naphthoate + 2 Oxidized ferredoxin + H2O (R10796, EC 1.14.15.31). Catalysed by 2-hydroxy-5-methyl-1-naphthoate 7-hydroxylase: eryF (AHOG_16510), AHOG_18165, AHOG_18180.
3. 2,7-Dihydroxy-5-methyl-1-naphthoate <=> 2-Hydroxy-7-methoxy-5-methyl-1-naphthoate. S-Adenosyl-L-methionine + 2,7-Dihydroxy-5-methyl-1-naphthoate <=> S-Adenosyl-L-homocysteine + 2-Hydroxy-7-methoxy-5-methyl-1-naphthoate (R10963, EC 2.1.1.303). Catalysed by 2,7-dihydroxy-5-methyl-1-naphthoate 7-O-methyltransferase: dnrK1 (AHOG_06225).
4. 2-Hydroxy-7-methoxy-5-methyl-1-naphthoate <=> 2-Hydroxy-7-methoxy-5-methyl-1-naphthoyl-CoA. Reaction R10771. No gene is listed for this step.

[Reaction sequence 84 (genes listed for only part of it)]
1. dTDP-4-oxo-6-deoxy-D-glucose <=> dTDP-4-amino-4,6-dideoxy-D-glucose. Reaction R02773. No gene is listed for this step.

This pathway is Metabolic pathways - Actinoalloteichus hoggarensis.
KEGG pathway ahg01100
